Arginine and proline metabolism in Lactobacillus equicursoris DSM 19284
Subsystem of AGORA2 Lactobacillus equicursoris DSM 19284, a genome-scale metabolic model of Lactobacillus equicursoris DSM 19284, version 2.01. It holds 7 reactions and 6 genes.
Reactions are grouped by the subsystem they have in other AGORA2 strains.

- 5-Deoxyadenosine + H2O -> 5-deoxyribose + Adenine in the cytoplasm. 5-deoxyadenosine nuclosidase, no gene assigned.
- L-arginine + H2O -> L-citrulline + Ammonium in the cytoplasm. Arginine deiminase (EC 3.5.3.6), encoded by BN147_RS02245.
- ATP + CO2 + Ammonium <-> ADP + Carbamoyl phosphate + 2 H+ in the cytoplasm. Carbamate kinase (EC 2.7.2.2), encoded by BN147_RS02240.
- 2-Oxoglutarate + erythro-4-hydroxy-L-glutamate(1-) -> 4-hydroxy-2-oxoglutarate(2-) + L-glutamate in the cytoplasm. L-Erythro-4-Hydroxyglutamate:2-Oxoglutarate Aminotransferase (EC 2.6.1.1), encoded by BN147_RS04810.
- ATP + L-glutamate -> ADP + L-Glutamate 5-phosphate in the cytoplasm. glutamate 5-kinase (EC 2.7.2.11), encoded by BN147_RS04670.
- L-Glutamate 5-phosphate + H+ + NADPH <-> L-Glutamate 5-semialdehyde + NADP+ + phosphate in the cytoplasm. Glutamate-5-semialdehyde dehydrogenase, reversible (EC 1.2.1.41), encoded by BN147_RS04675.
- 5-Methylthioadenosine + H2O -> 5-Methylthio-D-ribose + Adenine in the cytoplasm. methylthioadenosine nucleosidase (EC 3.2.2.16), encoded by BN147_RS04310 and BN147_RS04310.